Pichia pastoris (Fxe/biomodels): Biosynthesis of very long fatty acids
Organism: Komagataella pastoris
17 reactions.

- ATP + CoA + Octadecanoic acid -> Diphosphate + AMP + Stearoyl-CoA in the cytoplasm. Stearoyl-CoA hydrolase, no gene assigned.
- Malonyl-CoA + Stearoyl-CoA -> CoA + CO2 + 3-Eicosanoyl-CoA in the cytoplasm. Stearoyl-CoA:malonyl-CoA C-acyltransferase, no gene assigned.
- H+ + NADPH + 3-Eicosanoyl-CoA -> NADP+ + 3-Hydroxyeicosanoyl-CoA in the cytoplasm. 3-Eicosanoyl-CoA reductase, no gene assigned.
- 3-Hydroxyeicosanoyl-CoA -> H2O + (2E)-Eicosanoyl-CoA in the cytoplasm. 3-Hydroxyeicosanoyl-CoA dehydrogenase, no gene assigned.
- H+ + NADPH + (2E)-Eicosanoyl-CoA -> NADP+ + Eicosanoyl-CoA in the cytoplasm. (2E)-Eicosanoyl-CoA reductase, no gene assigned.
- Malonyl-CoA + Eicosanoyl-CoA -> CoA + CO2 + 3-Docosanoyl-CoA in the cytoplasm. Eicosanoyl-CoA:malonyl-CoA C-acyltransferase, no gene assigned.
- H+ + NADPH + 3-Docosanoyl-CoA -> NADP+ + 3-Hydroxydocosanoyl-CoA in the cytoplasm. 3-Docosanoyl-CoA reductase, no gene assigned.
- 3-Hydroxydocosanoyl-CoA -> H2O + (2E)-Docosanoyl-CoA in the cytoplasm. 3-Hydroxydocosanoyl-CoA dehydrogenase, no gene assigned.
- H+ + NADPH + (2E)-Docosanoyl-CoA -> NADP+ + Docosanoyl-CoA in the cytoplasm. (2E)-Docosanoyl-CoA reductase, no gene assigned.
- Malonyl-CoA + Docosanoyl-CoA -> CoA + CO2 + 3-Tetracosanoyl-CoA in the cytoplasm. Eicosanoyl-CoA:malonyl-CoA C-acyltransferase, no gene assigned.
- H+ + NADPH + 3-Tetracosanoyl-CoA -> NADP+ + 3-Hydroxytetracosanoyl-CoA in the cytoplasm. 3-Docosanoyl-CoA reductase, no gene assigned.
- 3-Hydroxytetracosanoyl-CoA -> H2O + (2E)-Tetracosanoyl-CoA in the cytoplasm. 3-Hydroxydocosanoyl-CoA dehydrogenase, no gene assigned.
- H+ + NADPH + (2E)-Tetracosanoyl-CoA -> NADP+ + Tetracosanoyl-CoA in the cytoplasm. (2E)-Docosanoyl-CoA reductase, no gene assigned.
- Malonyl-CoA + Tetracosanoyl-CoA -> CoA + CO2 + 3-Hexacosanoyl-CoA in the cytoplasm. Eicosanoyl-CoA:malonyl-CoA C-acyltransferase, no gene assigned.
- H+ + NADPH + 3-Hexacosanoyl-CoA -> NADP+ + 3-Hydroxyhexacosanoyl-CoA in the cytoplasm. 3-Docosanoyl-CoA reductase, no gene assigned.
- 3-Hydroxyhexacosanoyl-CoA -> H2O + (2E)-Hexacosanoyl-CoA in the cytoplasm. 3-Hydroxydocosanoyl-CoA dehydrogenase, no gene assigned.
- H+ + NADPH + (2E)-Hexacosanoyl-CoA -> NADP+ + Hexacosanoyl-CoA in the cytoplasm. (2E)-Docosanoyl-CoA reductase, no gene assigned.